One subsystem of blankName (JBiaggi/GECKO), a genome-scale metabolic model of Yarrowia lipolytica CLIB122: 11 reactions and 10 genes.

1. 3-hexaprenyl-4,5-dihydroxybenzoate hydroxylase
   3-hexaprenyl-4-hydroxybenzoic acid + 0.5 oxygen + 0.834667 prot_standard => 3-hexaprenyl-4,5-dihydroxybenzoic acid  (cytoplasm)

2. 4-hydroxybenzoate formation
   4-hydroxybenzoyl-CoA [mitochondrion] + H2O [mitochondrion] + 0.834667 prot_standard [cytoplasm] => 4-hydroxybenzoate [mitochondrion] + H+_p+1 [mitochondrion] + CoA [mitochondrion]

3. hydroxybenzoate octaprenyltransferase
   4-hydroxybenzoate [mitochondrion] + hexaprenyl diphosphate [mitochondrion] + 11.1926 prot_Q6C2S2 [cytoplasm] => diphosphate [mitochondrion] + 3-hexaprenyl-4-hydroxybenzoic acid [mitochondrion]
   Genes: YALI0F05610g

4. 3-hexaprenyl-4-hydroxy-5-methoxybenzoate decarboxylase
   3-hexaprenyl-4-hydroxy-5-methoxybenzoic acid [mitochondrion] + H+_p+1 [mitochondrion] + 0.834667 prot_standard [cytoplasm] => CO2 [mitochondrion] + 2-hexaprenyl-6-methoxyphenol [mitochondrion]

5. 2-hexaprenyl-6-methoxyphenol monooxygenase
   2-hexaprenyl-6-methoxyphenol [mitochondrion] + oxygen [mitochondrion] + 0.131711 prot_F2Z6J4 [cytoplasm] + 0.0740986 prot_Q6C071 [cytoplasm] + 0.0781814 prot_Q6C074 [cytoplasm] + 0.0568236 prot_Q6C5T9 [cytoplasm] + 0.0855216 prot_Q6CBJ6 [cytoplasm] + 0.108455 prot_Q6CEG2 [cytoplasm] + 0.168155 prot_Q6CEH1 [cytoplasm] => H2O [mitochondrion] + 2-hexaprenyl-6-methoxy-1,4-benzoquinone [mitochondrion]
   Genes: YALI0F27247g and YALI0B15664g and YALI0A09042g and YALI0F27313g and YALI0C18205g and YALI0B15884g and YALI0E15224g

6. 2-hexaprenyl-6-methoxy-1,4-benzoquinone methyltransferase
   2-hexaprenyl-6-methoxy-1,4-benzoquinone [mitochondrion] + S-adenosyl-L-methionine [mitochondrion] + 0.110016 prot_F2Z6J4 [cytoplasm] + 0.0618932 prot_Q6C071 [cytoplasm] + 0.0653035 prot_Q6C074 [cytoplasm] + 0.0474637 prot_Q6C5T9 [cytoplasm] + 0.0714346 prot_Q6CBJ6 [cytoplasm] + 0.0905907 prot_Q6CEG2 [cytoplasm] + 0.140456 prot_Q6CEH1 [cytoplasm] => H+_p+1 [mitochondrion] + 2-hexaprenyl-6-methoxy-3-methyl-1,4-benzoquinone [mitochondrion] + S-adenosyl-L-homocysteine [mitochondrion]
   Genes: YALI0F27247g and YALI0B15664g and YALI0A09042g and YALI0F27313g and YALI0C18205g and YALI0B15884g and YALI0E15224g

7. hexaprenyldihydroxybenzoate methyltransferase
   H+_p+1 [mitochondrion] + S-adenosyl-L-methionine [mitochondrion] + 2-hexaprenyl-5-hydroxy-6-methoxy-3-methyl-1,4-benzoquinone [mitochondrion] + 0.0869226 prot_F2Z6J4 [cytoplasm] + 0.0489012 prot_Q6C071 [cytoplasm] + 0.0515956 prot_Q6C074 [cytoplasm] + 0.0375006 prot_Q6C5T9 [cytoplasm] + 0.0564398 prot_Q6CBJ6 [cytoplasm] + 0.0715748 prot_Q6CEG2 [cytoplasm] + 0.110973 prot_Q6CEH1 [cytoplasm] => ubiquinol-6 [mitochondrion] + S-adenosyl-L-homocysteine [mitochondrion]
   Genes: YALI0F27247g and YALI0B15664g and YALI0A09042g and YALI0F27313g and YALI0C18205g and YALI0B15884g and YALI0E15224g

8. quinone oxidoreductase
   H+_p+1 [mitochondrion] + NADH [mitochondrion] + 2-hexaprenyl-6-methoxy-3-methyl-1,4-benzoquinone [mitochondrion] + oxygen [mitochondrion] + 0.104856 prot_F2Z6J4 [cytoplasm] + 0.0589903 prot_Q6C071 [cytoplasm] + 0.0622406 prot_Q6C074 [cytoplasm] + 0.0452375 prot_Q6C5T9 [cytoplasm] + 0.0680842 prot_Q6CBJ6 [cytoplasm] + 0.0863418 prot_Q6CEG2 [cytoplasm] + 0.133869 prot_Q6CEH1 [cytoplasm] => H2O [mitochondrion] + NAD [mitochondrion] + 2-hexaprenyl-5-hydroxy-6-methoxy-3-methyl-1,4-benzoquinone [mitochondrion]
   Genes: YALI0F27247g and YALI0B15664g and YALI0A09042g and YALI0F27313g and YALI0C18205g and YALI0B15884g and YALI0E15224g

9. S-adenosyl-L-methionine:3-hexaprenyl-4,5-dihydroxylate O-methyltransferase
   S-adenosyl-L-methionine [mitochondrion] + 3-hexaprenyl-4,5-dihydroxybenzoic acid [mitochondrion] + 0.115668 prot_F2Z6J4 [cytoplasm] + 0.0650727 prot_Q6C071 [cytoplasm] + 0.0686581 prot_Q6C074 [cytoplasm] + 0.0499019 prot_Q6C5T9 [cytoplasm] + 0.0751042 prot_Q6CBJ6 [cytoplasm] + 0.0952443 prot_Q6CEG2 [cytoplasm] + 0.147672 prot_Q6CEH1 [cytoplasm] => 3-hexaprenyl-4-hydroxy-5-methoxybenzoic acid [mitochondrion] + H+_p+1 [mitochondrion] + S-adenosyl-L-homocysteine [mitochondrion]
   Genes: YALI0F27247g and YALI0B15664g and YALI0A09042g and YALI0F27313g and YALI0C18205g and YALI0B15884g and YALI0E15224g

10. CAAX farnesyltransferase
   4-hydroxybenzoate + nonaprenyl diphosphate + 0.984741 prot_Q6C928 + 0.828857 prot_Q6CEF2 => 2 H+_p+1 + diphosphate + nonaprenyl 4-hydroxybenzoate  (cytoplasm)
   Genes: YALI0D14762g and YALI0B16126g

11. CAAX farnesyltransferase (reversible)
   2 H+_p+1 + diphosphate + nonaprenyl 4-hydroxybenzoate + 3.64798 prot_Q6C928 + 3.0705 prot_Q6CEF2 => 4-hydroxybenzoate + nonaprenyl diphosphate  (cytoplasm)
   Genes: YALI0D14762g and YALI0B16126g

Genes: YALI0F27247g, YALI0B15664g, YALI0A09042g, YALI0F27313g, YALI0C18205g, YALI0B15884g, YALI0E15224g, YALI0D14762g, YALI0B16126g, YALI0F05610g

Subsystem: Ubiquinone and other terpenoid-quinone biosynthesis